AGORA2 Streptococcus pneumoniae 2009: Tyrosine metabolism
Organism: Streptococcus pneumoniae 2009
3 reactions and 5 genes.

reaction | equation | compartment | EC | gene rule | PMID
PPND: prephenate dehydrogenase | NAD+ + Prephenate -> 3-(4-hydroxyphenyl)pyruvate + CO2 + NADH | cytosol | 1.3.1.12 | 1239791.3.1431_15.peg | -
TYRTA: Tyrosine Transaminase | 2-Oxoglutarate + L-tyrosine <-> 3-(4-hydroxyphenyl)pyruvate + L-glutamate | cytosol | 2.6.1.1, 2.6.1.5, 2.6.1.57, 2.6.1.9 | 1239791.3.1224_21.peg or 1239791.3.1246_21.peg or 1239791.3.2129_18.peg | -
PPND2: PrephenateNADP+ oxidoreductase(decarboxylating) | NADP+ + Prephenate -> 3-(4-hydroxyphenyl)pyruvate + CO2 + NADPH | cytosol | 1.3.1.13 | D058_RS19735 | -